iZM4_478 (danlab-uw/zmRBA): Anaplerotic Reactions
Organism: Zymomonas mobilis subsp. mobilis ZM4 = ATCC 31821
4 reactions and 5 genes.

1. malic enzyme (NAD), EC 1.1.1.38
   L-Malate + NAD+ => CO2 + NADH + Pyruvate  (cytoplasm)
   Genes: ZMO1955

2. inorganic diphosphatase, EC 3.6.1.1
   H2O + Diphosphate => H+ + 2 Phosphate  (cytoplasm)
   Genes: ZMO0985 or ZMO1507 or ZMO0403

3. inorganic triphosphatase, EC 3.6.1.1
   H2O + Inorganic triphosphate => H+ + Phosphate + Diphosphate  (cytoplasm)
   Genes: ZMO0403 or ZMO0985

4. phosphoenolpyruvate carboxylase, EC 4.1.1.31
   CO2 + H2O + Phosphoenolpyruvate => H+ + Oxaloacetate + Phosphate  (cytoplasm)
   Genes: ZMO1496